Pathway: Galactose metabolism - Salmonella enterica subsp. enterica serovar Tennessee
KEGG pathway senc00052
Organism: Salmonella enterica subsp. enterica serovar Tennessee (Prokaryotes > Bacteria > Enterobacteria > Salmonella)
Projected from a reference pathway through KEGG orthologs, so not all of it need apply to this organism.
Class: Metabolism > Carbohydrate metabolism

[Galactose degradation, Leloir pathway, galactose => alpha-D-glucose-1P (module M00632, complete in this genome)]
1. D-Galactose <=> alpha-D-Galactose (R10619, EC 5.1.3.3). Catalysed by aldose 1-epimerase: galM (SEET0819_10805).
2. alpha-D-Galactose => alpha-D-Galactose 1-phosphate. ATP + alpha-D-Galactose <=> ADP + alpha-D-Galactose 1-phosphate (R01092, EC 2.7.1.6). Catalysed by galactokinase: SEET0819_10810.
3. alpha-D-Galactose 1-phosphate + UDP-glucose <=> UDP-alpha-D-galactose + D-Glucose 1-phosphate. UDP-glucose + alpha-D-Galactose 1-phosphate <=> D-Glucose 1-phosphate + UDP-alpha-D-galactose (R00955, EC 2.7.7.12). Catalysed by UDPglucose--hexose-1-phosphate uridylyltransferase: SEET0819_10815.
4. UDP-alpha-D-galactose <=> UDP-glucose. UDP-glucose <=> UDP-alpha-D-galactose (R00291, EC 5.1.3.2). Catalysed by UDP-glucose 4-epimerase: SEET0819_10820.

[Galactonate degradation, De Ley-Doudoroff pathway, galactonate => glycerate-3P (module M00552, complete in this genome)]
1. D-Galactonate => 2-Dehydro-3-deoxy-D-galactonate. D-Galactonate <=> 2-Dehydro-3-deoxy-D-galactonate + H2O (R03033, EC 4.2.1.6). Catalysed by galactonate dehydratase: SEET0819_02980.
2. 2-Dehydro-3-deoxy-D-galactonate => 2-Dehydro-3-deoxy-6-phospho-D-galactonate. ATP + 2-Dehydro-3-deoxy-D-galactonate <=> ADP + 2-Dehydro-3-deoxy-6-phospho-D-galactonate (R03387, EC 2.7.1.58). Catalysed by 2-dehydro-3-deoxygalactonokinase: SEET0819_02990.
3. 2-Dehydro-3-deoxy-6-phospho-D-galactonate => D-Glyceraldehyde 3-phosphate. 2-Dehydro-3-deoxy-6-phospho-D-galactonate <=> Pyruvate + D-Glyceraldehyde 3-phosphate (R01064, EC 4.1.2.21). Catalysed by 2-dehydro-3-deoxyphosphogalactonate aldolase: SEET0819_02985.
4. D-Glyceraldehyde 3-phosphate => 3-Phospho-D-glyceroyl phosphate. D-Glyceraldehyde 3-phosphate + Orthophosphate + NAD+ <=> 3-Phospho-D-glyceroyl phosphate + NADH + H+ (R01061, EC 1.2.1.12). Catalysed by glyceraldehyde 3-phosphate dehydrogenase (phosphorylating): SEET0819_13100, SEET0819_17195.
5. 3-Phospho-D-glyceroyl phosphate => 3-Phospho-D-glycerate. ATP + 3-Phospho-D-glycerate <=> ADP + 3-Phospho-D-glyceroyl phosphate (R01512, EC 2.7.2.3). Catalysed by phosphoglycerate kinase: SEET0819_22325.

[Further reactions]
* D-Tagatose 6-phosphate <=> D-Tagatose 1,6-bisphosphate. D-Tagatose 6-phosphate + ATP <=> D-Tagatose 1,6-bisphosphate + ADP (R03236, EC 2.7.1.11). Catalysed by 6-phosphofructokinase 1: SEET0819_04155; 6-phosphofructokinase 2: SEET0819_13280.
* D-Tagatose 1,6-bisphosphate <=> Glycerone phosphate + D-Glyceraldehyde 3-phosphate (R01069, EC 4.1.2.40). Catalysed by tagatose 1,6-diphosphate aldolase GatY/KbaY: kbaY (SEET0819_23260); D-tagatose-1,6-bisphosphate aldolase subunit GatZ/KbaZ: SEET0819_23265.
* D-Tagatose 6-phosphate <=> D-Tagatose 1,6-bisphosphate. CTP + D-Tagatose 6-phosphate <=> CDP + D-Tagatose 1,6-bisphosphate (R03237, EC 2.7.1.11). Catalysed by 6-phosphofructokinase 1: SEET0819_04155; 6-phosphofructokinase 2: SEET0819_13280.
* D-Tagatose 6-phosphate <=> D-Tagatose 1,6-bisphosphate. UTP + D-Tagatose 6-phosphate <=> UDP + D-Tagatose 1,6-bisphosphate (R03238, EC 2.7.1.11). Catalysed by 6-phosphofructokinase 1: SEET0819_04155; 6-phosphofructokinase 2: SEET0819_13280.
* D-Tagatose 6-phosphate <=> D-Tagatose 1,6-bisphosphate. ITP + D-Tagatose 6-phosphate <=> IDP + D-Tagatose 1,6-bisphosphate (R03239, EC 2.7.1.11). Catalysed by 6-phosphofructokinase 1: SEET0819_04155; 6-phosphofructokinase 2: SEET0819_13280.
* Galactitol => Galactitol 1-phosphate. Galactitol + Protein N(pi)-phospho-L-histidine <=> Galactitol 1-phosphate + Protein histidine (R05570, EC 2.7.1.200). Catalysed by galactitol PTS system EIIA component: SEET0819_02740, SEET0819_14775, SEET0819_23270; galactitol PTS system EIIB component: SEET0819_02735, SEET0819_14760, SEET0819_23275; galactitol PTS system EIIC component: gatC (SEET0819_02730), SEET0819_14765, SEET0819_23280.
* Galactitol 1-phosphate => D-Tagatose 6-phosphate. Galactitol 1-phosphate + NAD+ <=> D-Tagatose 6-phosphate + NADH + H+ (R05571, EC 1.1.1.251). Catalysed by galactitol-1-phosphate 5-dehydrogenase: SEET0819_23285.
* D-Galactose <=> D-Tagatose (R13545, EC 5.3.1.4). Catalysed by L-arabinose isomerase: SEET0819_07390.
* alpha-D-Glucose <=> alpha-D-Glucose 6-phosphate. ATP + alpha-D-Glucose <=> ADP + alpha-D-Glucose 6-phosphate (R01786, EC 2.7.1.2). Catalysed by glucokinase: glk (SEET0819_19460).
* alpha-D-Galactosyl-(1->3)-1D-myo-inositol <=> D-Galactose + myo-Inositol. alpha-D-Galactosyl-(1->3)-1D-myo-inositol + H2O <=> myo-Inositol + D-Galactose (R01194, EC 3.2.1.22). Catalysed by alpha-galactosidase: SEET0819_05315.
* Raffinose => Sucrose. Raffinose + H2O <=> D-Galactose + Sucrose (R01103, EC 3.2.1.22). Catalysed by alpha-galactosidase: SEET0819_05315.
* Sucrose => D-Glucose + D-Fructose. Sucrose + H2O <=> D-Fructose + D-Glucose (R00801, EC 3.2.1.20). Catalysed by alpha-glucosidase: SEET0819_08970.
* Melibiose => D-Galactose + D-Glucose. Melibiose + H2O <=> D-Galactose + D-Glucose (R01101, EC 3.2.1.22). Catalysed by alpha-galactosidase: SEET0819_05315.
* Stachyose => D-Galactose + Raffinose. Stachyose + H2O <=> Raffinose + D-Galactose (R03634, EC 3.2.1.22). Catalysed by alpha-galactosidase: SEET0819_05315.
* D-Gal alpha 1->6D-Gal alpha 1->6D-Glucose => Melibiose + D-Galactose. D-Gal alpha 1->6D-Gal alpha 1->6D-Glucose + H2O <=> D-Galactose + Melibiose (R05549, EC 3.2.1.22). Catalysed by alpha-galactosidase: SEET0819_05315.
* D-Glucose 1-phosphate <=> UDP-glucose. UTP + D-Glucose 1-phosphate <=> Diphosphate + UDP-glucose (R00289, EC 2.7.7.9). Catalysed by UTP--glucose-1-phosphate uridylyltransferase: SEET0819_15500, SEET0819_17585.
* D-Glucose 1-phosphate <=> alpha-D-Glucose 6-phosphate (R00959, EC 5.4.2.2). Catalysed by phosphoglucomutase: SEET0819_10460.
* 3-beta-D-Galactosyl-sn-glycerol <=> Glycerol + D-Galactose. 3-beta-D-Galactosyl-sn-glycerol + H2O <=> D-Galactose + Glycerol (R01104, EC 3.2.1.22). Catalysed by alpha-galactosidase: SEET0819_05315.
* Epimelibiose <=> D-Mannose + D-Galactose. Epimelibiose + H2O <=> D-Mannose + D-Galactose (R01329, EC 3.2.1.22). Catalysed by alpha-galactosidase: SEET0819_05315.
* Melibiitol <=> D-Sorbitol + D-Galactose. Melibiitol + H2O <=> D-Sorbitol + D-Galactose (R02926, EC 3.2.1.22). Catalysed by alpha-galactosidase: SEET0819_05315.

[Modules complete in this genome]
* Galactonate degradation, De Ley-Doudoroff pathway, galactonate => glycerate-3P (M00552)
* Galactose degradation, Leloir pathway, galactose => alpha-D-glucose-1P (M00632)
* UDP-Gal biosynthesis, Gal => UDP-Gal (M00554)
